adenine and adenosine salvage I in an organism or community that the file does not name
Subsystem of SRR22360817_bin.27 (ParkinsonLab/Chicken_microbiome), a genome-scale metabolic model of an organism or community that the file does not name. It holds 5 reactions and 2 genes.

1. AMP:diphosphate phospho-D-ribosyltransferase, EC 2.4.2.8
   PRPP + Adenine => PPi + H+ + AMP  (cytosol)
   Genes: k141_138847_1413_889

2. Deoxyguanosine:orthophosphate ribosyltransferase, EC 2.4.2.2, 2.4.2.4
   Phosphate + Deoxyguanosine <=> Guanine + deoxyribose-1-phosphate  (cytosol)
   Genes: k141_127660_1428_175

3. GMP:diphosphate 5-phospho-alpha-D-ribosyltransferase, EC 2.4.2.8
   PRPP + Guanine => PPi + H+ + GMP  (cytosol)
   Genes: k141_138847_1413_889

4. deoxyuridine:orthophosphate 2-deoxy-D-ribosyltransferase, EC 2.4.2.2, 2.4.2.4
   Phosphate + Deoxyuridine <=> Uracil + deoxyribose-1-phosphate  (cytosol)
   Genes: k141_127660_1428_175

5. Deoxyinosine:orthophosphate ribosyltransferase, EC 2.4.2.2, 2.4.2.4
   Phosphate + Deoxyinosine <=> HYXN + deoxyribose-1-phosphate  (cytosol)
   Genes: k141_127660_1428_175